A KEGG organism pathway
Organism: Capnocytophaga sp. ARDL2 (Prokaryotes > Bacteria > Bacteroidota > Capnocytophaga)
Genes are placed on KEGG's reference pathway by orthology. The organism may not use every step.
Only part of this genome's gene assignments is listed here.

Reactions
- UDP-N-acetyl-alpha-D-glucosamine => UDP-3-O-(3-hydroxytetradecanoyl)-N-acetylglucosamine. (3R)-3-Hydroxytetradecanoyl-[acyl-carrier protein] + UDP-N-acetyl-alpha-D-glucosamine <=> Acyl-carrier protein + UDP-3-O-(3-hydroxytetradecanoyl)-N-acetylglucosamine (R04567, EC 2.3.1.129). Catalysed by UDP-N-acetylglucosamine acyltransferase: lpxA (AB4865_05990).
- UDP-2,3-bis(3-hydroxytetradecanoyl)glucosamine + Lipid X => Lipid A disaccharide. UDP-2,3-bis(3-hydroxytetradecanoyl)glucosamine + Lipid X <=> UDP + Lipid A disaccharide (R04606, EC 2.4.1.182). Catalysed by lipid-A-disaccharide synthase: lpxB (AB4865_02790).
- Lipid A disaccharide => 2,3,2'3'-Tetrakis(3-hydroxytetradecanoyl)-D-glucosaminyl-1,6-beta-D-glucosamine 1,4'-bisphosphate. ATP + Lipid A disaccharide <=> ADP + 2,3,2'3'-Tetrakis(3-hydroxytetradecanoyl)-D-glucosaminyl-1,6-beta-D-glucosamine 1,4'-bisphosphate (R04657, EC 2.7.1.130). Catalysed by tetraacyldisaccharide 4'-kinase: lpxK (AB4865_12115).
- 1-Dephospho-KDO2-lipid A => 1-PEtN-KDO2-lipid A. Phosphatidylethanolamine + 1-Dephospho-KDO2-lipid A <=> Diacylglycerol + 1-PEtN-KDO2-lipid A (R12202, EC 2.7.8.43). Catalysed by lipid A ethanolaminephosphotransferase: eptA (AB4865_00195).
- KDO2-lipid A => KDO2-lipid A 1-(2-aminoethyl diphosphate). Phosphatidylethanolamine + KDO2-lipid A <=> Diacylglycerol + KDO2-lipid A 1-(2-aminoethyl diphosphate) (R11555, EC 2.7.8.43). Catalysed by lipid A ethanolaminephosphotransferase: eptA.
- KDO2-lipid A 1-(2-aminoethyl diphosphate) => KDO2-lipid A 1,4'-bis(2-aminoethyl diphosphate). Phosphatidylethanolamine + KDO2-lipid A 1-(2-aminoethyl diphosphate) <=> Diacylglycerol + KDO2-lipid A 1,4'-bis(2-aminoethyl diphosphate) (R11557, EC 2.7.8.43). Catalysed by lipid A ethanolaminephosphotransferase: eptA.

The pathway described above: Lipopolysaccharide biosynthesis - Capnocytophaga sp. ARDL2
KEGG pathway capa00540
Class: Metabolism > Glycan biosynthesis and metabolism

Lipopolysaccharide (LPS) is the major component of the outer membrane of Gram-negative bacteria consisting of three domains: a hydrophobic anchor called lipid A, a non-repeating core oligosaccharide (OS) and a repetitive glycan polymer called O-antigen or O-polysaccharide (O-PS). The enzymes for the biosynthesis of lipid A are well conserved among Gram-negative bacterial species. The core OS connecting lipid A with O-antigen is divided into inner and outer parts. Five core types, K-12 and R1-R4, are identified in Escherichia coli, with the common inner part composed of Kdo (ketodeoxyoctulosonic acid) and Hep (heptose) residues and the outer part made of various sugar residues. O-antigen is the most variable part used for serotyping of pathogenic Escherichia coli, where about 170 types are known. All three domains are involved in toxicity, pathogenicity, antimicrobial resistance and other activities.
